ecModel_batch (SysBioChalmers/EnzymeConstrained_humanModels): Vitamin D metabolism
Organism: Homo sapiens
74 reactions and 10 genes.

reaction | equation | compartment | EC | gene rule | PMID
HMR_2114: HMR 2114 | provitamin D3 -> vitamin D3 | cytosol | - | - | -
HMR_2115No1: (No1) | H+ [cytosol] + NADPH [cytosol] + O2 [cytosol] + vitamin D3 [cytosol] + 0.034722 prot_Q6VVX0 [extracellular] -> calcidiol [cytosol] + H2O [cytosol] + NADP+ [cytosol] | several | - | CYP2R1 | -
arm_HMR_2118: (arm) | calcidiol + H+ + NADPH + O2 -> pmet_HMR_2118 | cytosol | - | LRP2 or CUBN or CYP27B1 or GC | -
HMR_2118No1: (No1) | pmet_HMR_2118 [cytosol] + 198.413 prot_P98164 [extracellular] -> calcitriol [cytosol] + H2O [cytosol] + NADP+ [cytosol] | several | - | LRP2 | -
HMR_2118No2: (No2) | pmet_HMR_2118 [cytosol] + 198.413 prot_O60494 [extracellular] -> calcitriol [cytosol] + H2O [cytosol] + NADP+ [cytosol] | several | - | CUBN | -
HMR_2118No3: (No3) | pmet_HMR_2118 [cytosol] + 198.413 prot_O15528 [extracellular] -> calcitriol [cytosol] + H2O [cytosol] + NADP+ [cytosol] | several | - | CYP27B1 | -
HMR_2118No4: (No4) | pmet_HMR_2118 [cytosol] + 198.413 prot_P02774 [extracellular] -> calcitriol [cytosol] + H2O [cytosol] + NADP+ [cytosol] | several | - | GC | -
arm_HMR_2129: (arm) | calcidiol + H+ + NADPH + O2 -> pmet_HMR_2129 | cytosol | - | COQ6 or CYP2E1 or CYP4V2 | -
HMR_2129No1: (No1) | 1.177e-05 prot_Q9Y2Z9 [extracellular] + pmet_HMR_2129 [cytosol] -> 23s,25-dihydroxyvitamin D3 [cytosol] + H2O [cytosol] + NADP+ [cytosol] | several | - | COQ6 | -
arm_HMR_2131: (arm) | 23s,25-dihydroxyvitamin D3 + H+ + NADH + O2 -> pmet_HMR_2131 | cytosol | - | COQ6 or CYP2E1 or CYP4V2 | -
HMR_2131No1: (No1) | 0.00099206 prot_Q9Y2Z9 [extracellular] + pmet_HMR_2131 [cytosol] -> 23S,25,26-trihydroxyvitamin D3 [cytosol] + H2O [cytosol] + NAD+ [cytosol] | several | - | COQ6 | -
arm_HMR_2133: (arm) | 23S,25,26-trihydroxyvitamin D3 + O2 -> pmet_HMR_2133 | cytosol | - | COQ6 or CYP2E1 or CYP4V2 | -
HMR_2133No1: (No1) | 1.7147e-05 prot_Q9Y2Z9 [extracellular] + pmet_HMR_2133 [cytosol] -> 25-hydroxyvitamin D3-26,23-lactol [cytosol] + H2O2 [cytosol] | several | - | COQ6 | -
arm_HMR_2135: (arm) | 25-hydroxyvitamin D3-26,23-lactol + O2 -> pmet_HMR_2135 | cytosol | - | COQ6 or CYP2E1 or CYP4V2 | -
HMR_2135No1: (No1) | 1.7147e-05 prot_Q9Y2Z9 [extracellular] + pmet_HMR_2135 [cytosol] -> 25-hydroxyvitamin D3-26,23-lactone [cytosol] + H2O2 [cytosol] | several | - | COQ6 | -
HMR_2135No2: (No2) | 1.7147e-05 prot_P05181 [extracellular] + pmet_HMR_2135 [cytosol] -> 25-hydroxyvitamin D3-26,23-lactone [cytosol] + H2O2 [cytosol] | several | - | CYP2E1 | -
HMR_2135No3: (No3) | 1.7147e-05 prot_Q6ZWL3 [extracellular] + pmet_HMR_2135 [cytosol] -> 25-hydroxyvitamin D3-26,23-lactone [cytosol] + H2O2 [cytosol] | several | - | CYP4V2 | -
HMR_2133No2: (No2) | 1.7147e-05 prot_P05181 [extracellular] + pmet_HMR_2133 [cytosol] -> 25-hydroxyvitamin D3-26,23-lactol [cytosol] + H2O2 [cytosol] | several | - | CYP2E1 | -
HMR_2133No3: (No3) | 1.7147e-05 prot_Q6ZWL3 [extracellular] + pmet_HMR_2133 [cytosol] -> 25-hydroxyvitamin D3-26,23-lactol [cytosol] + H2O2 [cytosol] | several | - | CYP4V2 | -
HMR_2131No2: (No2) | 0.00099206 prot_P05181 [extracellular] + pmet_HMR_2131 [cytosol] -> 23S,25,26-trihydroxyvitamin D3 [cytosol] + H2O [cytosol] + NAD+ [cytosol] | several | - | CYP2E1 | -
HMR_2131No3: (No3) | 0.00099206 prot_Q6ZWL3 [extracellular] + pmet_HMR_2131 [cytosol] -> 23S,25,26-trihydroxyvitamin D3 [cytosol] + H2O [cytosol] + NAD+ [cytosol] | several | - | CYP4V2 | -
HMR_2129No2: (No2) | 1.177e-05 prot_P05181 [extracellular] + pmet_HMR_2129 [cytosol] -> 23s,25-dihydroxyvitamin D3 [cytosol] + H2O [cytosol] + NADP+ [cytosol] | several | - | CYP2E1 | -
HMR_2129No3: (No3) | 1.177e-05 prot_Q6ZWL3 [extracellular] + pmet_HMR_2129 [cytosol] -> 23s,25-dihydroxyvitamin D3 [cytosol] + H2O [cytosol] + NADP+ [cytosol] | several | - | CYP4V2 | -
HMR_2137No1: (No1) | calcidiol [cytosol] + H+ [cytosol] + NADPH [cytosol] + O2 [cytosol] + 0.039683 prot_Q07973 [extracellular] -> (24R)-24,25-dihydroxycalciol [cytosol] + H2O [cytosol] + NADP+ [cytosol] | several | - | CYP24A1 | -
HMR_2139No1: (No1) | (24R)-24,25-dihydroxycalciol [cytosol] + H+ [cytosol] + NADH [cytosol] + O2 [cytosol] + 0.039683 prot_Q07973 [extracellular] -> calcitetrol [cytosol] + H2O [cytosol] + NAD+ [cytosol] | several | - | CYP24A1 | -
arm_HMR_2142: (arm) | calcitetrol + NADPH + O2 -> pmet_HMR_2142 | cytosol | - | COQ6 or CYP2E1 or CYP4V2 | -
HMR_2142No1: (No1) | 1.177e-05 prot_Q9Y2Z9 [extracellular] + pmet_HMR_2142 [cytosol] -> 24-oxo-1alpha,25-dihydroxyvitamin D3 [cytosol] + H+ [cytosol] + H2O [cytosol] + NADP+ [cytosol] | several | - | COQ6 | -
arm_HMR_2144: (arm) | 24-oxo-1alpha,25-dihydroxyvitamin D3 + H+ + NADPH + O2 -> pmet_HMR_2144 | cytosol | - | COQ6 or CYP2E1 or CYP4V2 | -
HMR_2144No1: (No1) | 1.177e-05 prot_Q9Y2Z9 [extracellular] + pmet_HMR_2144 [cytosol] -> 24-oxo-1alpha,23,25-trihydroxyvitamin D3 [cytosol] + H2O [cytosol] + NADP+ [cytosol] | several | - | COQ6 | -
HMR_2144No2: (No2) | 1.177e-05 prot_P05181 [extracellular] + pmet_HMR_2144 [cytosol] -> 24-oxo-1alpha,23,25-trihydroxyvitamin D3 [cytosol] + H2O [cytosol] + NADP+ [cytosol] | several | - | CYP2E1 | -
HMR_2144No3: (No3) | 1.177e-05 prot_Q6ZWL3 [extracellular] + pmet_HMR_2144 [cytosol] -> 24-oxo-1alpha,23,25-trihydroxyvitamin D3 [cytosol] + H2O [cytosol] + NADP+ [cytosol] | several | - | CYP4V2 | -
HMR_2142No2: (No2) | 1.177e-05 prot_P05181 [extracellular] + pmet_HMR_2142 [cytosol] -> 24-oxo-1alpha,25-dihydroxyvitamin D3 [cytosol] + H+ [cytosol] + H2O [cytosol] + NADP+ [cytosol] | several | - | CYP2E1 | -
HMR_2142No3: (No3) | 1.177e-05 prot_Q6ZWL3 [extracellular] + pmet_HMR_2142 [cytosol] -> 24-oxo-1alpha,25-dihydroxyvitamin D3 [cytosol] + H+ [cytosol] + H2O [cytosol] + NADP+ [cytosol] | several | - | CYP4V2 | -
arm_HMR_2117: (arm) | H+ + NADPH + O2 + vitamin D3 -> pmet_HMR_2117 | mitochondria | - | CYP2E1 or CYP27A1 | -
HMR_2117No1: (No1) | 1.177e-05 prot_P05181 [extracellular] + pmet_HMR_2117 [mitochondria] -> calcidiol [mitochondria] + H2O [mitochondria] + NADP+ [mitochondria] | several | - | CYP2E1 | -
HMR_2138No1: (No1) | calcidiol [mitochondria] + H+ [mitochondria] + NADPH [mitochondria] + O2 [mitochondria] + 0.039683 prot_Q07973 [extracellular] -> (24R)-24,25-dihydroxycalciol [mitochondria] + H2O [mitochondria] + NADP+ [mitochondria] | several | - | CYP24A1 | -
RE1309MNo1: RE1309M (No1) | (24R)-24,25-dihydroxycalciol [mitochondria] + H+ [mitochondria] + NADH [mitochondria] + O2 [mitochondria] + 0.039683 prot_Q07973 [extracellular] -> 23S,25,26-trihydroxyvitamin D3 [mitochondria] + H2O [mitochondria] + NAD+ [mitochondria] | several | - | CYP24A1 | -
arm_HMR_2134: (arm) | 23S,25,26-trihydroxyvitamin D3 + O2 -> pmet_HMR_2134 | mitochondria | - | COQ6 or CYP2E1 or CYP4V2 | -
HMR_2134No1: (No1) | 1.7147e-05 prot_Q9Y2Z9 [extracellular] + pmet_HMR_2134 [mitochondria] -> 25-hydroxyvitamin D3-26,23-lactol [mitochondria] + H2O2 [mitochondria] | several | - | COQ6 | -
arm_HMR_2136: (arm) | 25-hydroxyvitamin D3-26,23-lactol + O2 -> pmet_HMR_2136 | mitochondria | - | COQ6 or CYP2E1 or CYP4V2 | -
HMR_2136No1: (No1) | 1.7147e-05 prot_Q9Y2Z9 [extracellular] + pmet_HMR_2136 [mitochondria] -> 25-hydroxyvitamin D3-26,23-lactone [mitochondria] + H2O2 [mitochondria] | several | - | COQ6 | -
HMR_2136No2: (No2) | 1.7147e-05 prot_P05181 [extracellular] + pmet_HMR_2136 [mitochondria] -> 25-hydroxyvitamin D3-26,23-lactone [mitochondria] + H2O2 [mitochondria] | several | - | CYP2E1 | -
HMR_2136No3: (No3) | 1.7147e-05 prot_Q6ZWL3 [extracellular] + pmet_HMR_2136 [mitochondria] -> 25-hydroxyvitamin D3-26,23-lactone [mitochondria] + H2O2 [mitochondria] | several | - | CYP4V2 | -
HMR_2134No2: (No2) | 1.7147e-05 prot_P05181 [extracellular] + pmet_HMR_2134 [mitochondria] -> 25-hydroxyvitamin D3-26,23-lactol [mitochondria] + H2O2 [mitochondria] | several | - | CYP2E1 | -
HMR_2134No3: (No3) | 1.7147e-05 prot_Q6ZWL3 [extracellular] + pmet_HMR_2134 [mitochondria] -> 25-hydroxyvitamin D3-26,23-lactol [mitochondria] + H2O2 [mitochondria] | several | - | CYP4V2 | -
arm_HMR_8008: (arm) | calcidiol + H+ + NADPH + O2 -> pmet_HMR_8008 | mitochondria | - | LRP2 or CUBN or CYP27B1 or GC | -
HMR_8008No1: (No1) | 198.413 prot_P98164 [extracellular] + pmet_HMR_8008 [mitochondria] -> calcitriol [mitochondria] + H2O [mitochondria] + NADP+ [mitochondria] | several | - | LRP2 | -
HMR_8008No2: (No2) | 198.413 prot_O60494 [extracellular] + pmet_HMR_8008 [mitochondria] -> calcitriol [mitochondria] + H2O [mitochondria] + NADP+ [mitochondria] | several | - | CUBN | -
HMR_8008No3: (No3) | 198.413 prot_O15528 [extracellular] + pmet_HMR_8008 [mitochondria] -> calcitriol [mitochondria] + H2O [mitochondria] + NADP+ [mitochondria] | several | - | CYP27B1 | -
HMR_8008No4: (No4) | 198.413 prot_P02774 [extracellular] + pmet_HMR_8008 [mitochondria] -> calcitriol [mitochondria] + H2O [mitochondria] + NADP+ [mitochondria] | several | - | GC | -
arm_HMR_2130_REV: (reversible) (arm) | calcidiol + H+ + NADPH + O2 -> pmet_HMR_2130_REV | mitochondria | - | COQ6 or CYP2E1 or CYP4V2 | -
HMR_2130_REVNo1: (reversible) (No1) | 1.177e-05 prot_Q9Y2Z9 [extracellular] + pmet_HMR_2130_REV [mitochondria] -> 23s,25-dihydroxyvitamin D3 [mitochondria] + H2O [mitochondria] + NADP+ [mitochondria] | several | - | COQ6 | -
arm_HMR_2130: (arm) | 23s,25-dihydroxyvitamin D3 + H2O + NADP+ -> pmet_HMR_2130 | mitochondria | - | COQ6 or CYP2E1 or CYP4V2 | -
HMR_2130No1: (No1) | 6.5669e-06 prot_Q9Y2Z9 [extracellular] + pmet_HMR_2130 [mitochondria] -> calcidiol [mitochondria] + H+ [mitochondria] + NADPH [mitochondria] + O2 [mitochondria] | several | - | COQ6 | -
HMR_2130No2: (No2) | 6.5669e-06 prot_P05181 [extracellular] + pmet_HMR_2130 [mitochondria] -> calcidiol [mitochondria] + H+ [mitochondria] + NADPH [mitochondria] + O2 [mitochondria] | several | - | CYP2E1 | -
HMR_2130No3: (No3) | 6.5669e-06 prot_Q6ZWL3 [extracellular] + pmet_HMR_2130 [mitochondria] -> calcidiol [mitochondria] + H+ [mitochondria] + NADPH [mitochondria] + O2 [mitochondria] | several | - | CYP4V2 | -
HMR_2130_REVNo2: (reversible) (No2) | 1.177e-05 prot_P05181 [extracellular] + pmet_HMR_2130_REV [mitochondria] -> 23s,25-dihydroxyvitamin D3 [mitochondria] + H2O [mitochondria] + NADP+ [mitochondria] | several | - | CYP2E1 | -
HMR_2130_REVNo3: (reversible) (No3) | 1.177e-05 prot_Q6ZWL3 [extracellular] + pmet_HMR_2130_REV [mitochondria] -> 23s,25-dihydroxyvitamin D3 [mitochondria] + H2O [mitochondria] + NADP+ [mitochondria] | several | - | CYP4V2 | -
HMR_2117No2: (No2) | 0.0038052 prot_Q02318 [extracellular] + pmet_HMR_2117 [mitochondria] -> calcidiol [mitochondria] + H2O [mitochondria] + NADP+ [mitochondria] | several | - | CYP27A1 | -
arm_HMR_2143: (arm) | calcitetrol + NADPH + O2 -> pmet_HMR_2143 | mitochondria | - | COQ6 or CYP2E1 or CYP4V2 | -
HMR_2143No1: (No1) | 1.177e-05 prot_Q9Y2Z9 [extracellular] + pmet_HMR_2143 [mitochondria] -> 24-oxo-1alpha,25-dihydroxyvitamin D3 [mitochondria] + H+ [mitochondria] + H2O [mitochondria] + NADP+ [mitochondria] | several | - | COQ6 | -
arm_HMR_2145: (arm) | 24-oxo-1alpha,25-dihydroxyvitamin D3 + H+ + NADPH + O2 -> pmet_HMR_2145 | mitochondria | - | COQ6 or CYP2E1 or CYP4V2 | -
HMR_2145No1: (No1) | 1.177e-05 prot_Q9Y2Z9 [extracellular] + pmet_HMR_2145 [mitochondria] -> 24-oxo-1alpha,23,25-trihydroxyvitamin D3 [mitochondria] + H2O [mitochondria] + NADP+ [mitochondria] | several | - | COQ6 | -
HMR_2145No2: (No2) | 1.177e-05 prot_P05181 [extracellular] + pmet_HMR_2145 [mitochondria] -> 24-oxo-1alpha,23,25-trihydroxyvitamin D3 [mitochondria] + H2O [mitochondria] + NADP+ [mitochondria] | several | - | CYP2E1 | -
HMR_2145No3: (No3) | 1.177e-05 prot_Q6ZWL3 [extracellular] + pmet_HMR_2145 [mitochondria] -> 24-oxo-1alpha,23,25-trihydroxyvitamin D3 [mitochondria] + H2O [mitochondria] + NADP+ [mitochondria] | several | - | CYP4V2 | -
HMR_2143No2: (No2) | 1.177e-05 prot_P05181 [extracellular] + pmet_HMR_2143 [mitochondria] -> 24-oxo-1alpha,25-dihydroxyvitamin D3 [mitochondria] + H+ [mitochondria] + H2O [mitochondria] + NADP+ [mitochondria] | several | - | CYP2E1 | -
HMR_2143No3: (No3) | 1.177e-05 prot_Q6ZWL3 [extracellular] + pmet_HMR_2143 [mitochondria] -> 24-oxo-1alpha,25-dihydroxyvitamin D3 [mitochondria] + H+ [mitochondria] + H2O [mitochondria] + NADP+ [mitochondria] | several | - | CYP4V2 | -
HMR_7996No1: (No1) | H+ [mitochondria] + NADPH [mitochondria] + O2 [mitochondria] + vitamin D2 [mitochondria] + 0.0038052 prot_Q02318 [extracellular] -> 25-hydroxyvitamin D2 [mitochondria] + H2O [mitochondria] + NADP+ [mitochondria] | several | - | CYP27A1 | -
HMR_7999No1: (No1) | 25-hydroxyvitamin D2 [mitochondria] + H+ [mitochondria] + NADPH [mitochondria] + O2 [mitochondria] + 0.039683 prot_Q07973 [extracellular] -> 24R,25-dihyoxyvitamin D2 [mitochondria] + H2O [mitochondria] + NADP+ [mitochondria] | several | - | CYP24A1 | -
arm_HMR_8004: (arm) | 25-hydroxyvitamin D2 + H+ + NADPH + O2 -> pmet_HMR_8004 | mitochondria | - | LRP2 or CUBN or CYP27B1 or GC | -
HMR_8004No1: (No1) | 0.00033875 prot_P98164 [extracellular] + pmet_HMR_8004 [mitochondria] -> 1-alpha,25-dihydroxyvitamin D2 [mitochondria] + H2O [mitochondria] + NADP+ [mitochondria] | several | - | LRP2 | -
HMR_8004No2: (No2) | 0.00033875 prot_O60494 [extracellular] + pmet_HMR_8004 [mitochondria] -> 1-alpha,25-dihydroxyvitamin D2 [mitochondria] + H2O [mitochondria] + NADP+ [mitochondria] | several | - | CUBN | -
HMR_8004No3: (No3) | 0.00033875 prot_O15528 [extracellular] + pmet_HMR_8004 [mitochondria] -> 1-alpha,25-dihydroxyvitamin D2 [mitochondria] + H2O [mitochondria] + NADP+ [mitochondria] | several | - | CYP27B1 | -
HMR_8004No4: (No4) | 0.00033875 prot_P02774 [extracellular] + pmet_HMR_8004 [mitochondria] -> 1-alpha,25-dihydroxyvitamin D2 [mitochondria] + H2O [mitochondria] + NADP+ [mitochondria] | several | - | GC | -